One subsystem of iCHO2291_ec (LewisLabUCSD/iCHO3K), a genome-scale metabolic model of an organism or community that the file does not name: 37 reactions and 33 genes.

reaction | equation | compartment | EC | gene rule | PMID
N-acetylgalactosamine kinase | ATP(4-) + N-acetyl-D-galactosamine → proton + ADP(3-) + N-Acetyl-D-galactosamine 1-phosphate | cytoplasm | 2.7.1.157 | 100752083 | -
UDP-N-acetylgalactosamine diphosphorylase | proton + N-Acetyl-D-galactosamine 1-phosphate + UTP → Diphosphate(3-) + UDP-N-acetyl-D-galactosamine(2-) | cytoplasm | 2.7.7.83 | (100768154) or (100771350) | -
fucose-1-phosphate guanylyltransferase | proton + GTP + L-Fucose 1-phosphate ⇌ Diphosphate(3-) + GDP-L-fucose(2-) | cytoplasm | 2.7.7.30 | 100769105 | -
CTP:N-acylneuraminate cytidylyltransferase | CTP + N-Glycolylneuraminic acid ⇌ proton + Diphosphate(3-) + CMP-N-glycoloylneuraminate | cytoplasm | 2.7.7.43 | 100773134 | -
UDP-N-acetylglucosamine 4-epimerase | UDP-N-acetyl-alpha-D-glucosamine(2-) ⇌ UDP-N-acetyl-D-galactosamine(2-) | cytoplasm | 5.1.3.7 | 100759306 | -
N-acetylgalactosamine kinase (ITP) | N-acetyl-D-galactosamine + ITP(3-) → proton + N-Acetyl-D-galactosamine 1-phosphate + IDP(3-) | cytoplasm | 2.7.1.157 | - | -
N-Acetylneuraminate 9-phosphate pyruvate-lyase (pyruvate-phosphorylating) | H2O + Phosphoenolpyruvate + D-Mannose 6-phosphate → hydrogenphosphate + 2-keto-3-deoxy-D-glycero-D-galactononic acid 9-phosphate | cytoplasm | 2.5.1.56 | 100767837 | -
2-keto-3deoxy-D-glycero-D-galactononic acid phosphohydrolase | H2O + 2-keto-3-deoxy-D-glycero-D-galactononic acid 9-phosphate → hydrogenphosphate + 2-keto-3-deoxy-D-glycero-D-galactononic acid | cytoplasm | - | - | -
chitinase | 2 H2O + chitin → 3 N-acetyl-D-glucosamine | cytoplasm | 3.2.1.14 | (100750757) or (100760661) | -
N-acetylglucosamine 2-epimerase | N-acetyl-D-glucosamine ⇌ N-acetyl-D-mannosamine | cytoplasm | 5.1.3.8 | 100753186 | -
N-Acetylneuraminate lyase (reversible) | N-acetylneuraminate ⇌ pyruvate + N-acetyl-D-mannosamine | cytoplasm | 4.1.3.3 | 100766218 | -
N-acetyl-D-mannosamine kinase | ATP(4-) + N-acetyl-D-mannosamine → proton + ADP(3-) + N-acetyl-D-mannosamine 6-phosphate(2-) | cytoplasm | 2.7.1.60 | (100689450) or (100758117) | -
N-Acetylneuraminate 9-phosphate pyruvate-lyase (pyruvate-phosphorylating) | H2O + Phosphoenolpyruvate + N-acetyl-D-mannosamine 6-phosphate(2-) → hydrogenphosphate + N-Acetylneuraminate 9-phosphate | cytoplasm | 2.5.1.56 | 100767837 | -
N-Acetylneuraminate 9-phosphate phosphohydrolase | H2O + N-Acetylneuraminate 9-phosphate → hydrogenphosphate + N-acetylneuraminate | cytoplasm | 3.1.3.29 | 100764540 | -
CMP sialic acid synthase | N-acetylneuraminate + CTP → Diphosphate(3-) + CMP-N-acetyl-beta-neuraminate(2-) | cytoplasm | 2.7.7.43 | 100773134 | -
CMP-N-acetylneuraminate monooxygenase, NADH | O2 + proton + NADPH(-4) + CMP-N-acetyl-beta-neuraminate(2-) → H2O + NADP(-3) + CMP-N-glycoloylneuraminate | cytoplasm | 1.14.18.2 | 100689391 | -
CMP-N-acetylneuraminate monooxygenase, NADPH | O2 + proton + NADH(2-) + CMP-N-acetyl-beta-neuraminate(2-) → H2O + NAD(1-) + CMP-N-glycoloylneuraminate | cytoplasm | 1.14.18.2 | 100689391 | -
Acetylneuraminate monooxygenase, NADPH | O2 + H2O + 2 proton + NAD(1-) + 3 N-acetylneuraminate → NADH(2-) + 3 N-Glycolylneuraminic acid | cytoplasm | 1.14.18.2 | 100689391 | -
GDP-L-fucose synthase (NADH) | proton + NADH(2-) + GDP-4-dehydro-6-deoxy-alpha-D-mannose(2-) → NAD(1-) + GDP-L-fucose(2-) | cytoplasm | 1.1.1.271 | - | -
N-acetylglucosamine kinase | ATP(4-) + N-acetyl-D-glucosamine → proton + ADP(3-) + N-acetyl-D-glucosamine 6-phosphate(2-) | cytoplasm | 2.7.1.59 | 100758117 | -
phosphoacetylglucosamine mutase | N-acetyl-D-glucosamine 6-phosphate(2-) ⇌ N-Acetyl-D-glucosamine 1-phosphate | cytoplasm | 5.4.2.3 | 100762575 | -
UDP-N-acetylglucosamine diphosphorylase | proton + N-Acetyl-D-glucosamine 1-phosphate + UTP → Diphosphate(3-) + UDP-N-acetyl-alpha-D-glucosamine(2-) | cytoplasm | 2.7.7.83 | (100768154) or (100771350) | -
UDP-N-acetyl-D-glucosamine 2-epimerase (Hydrolysis) | H2O + UDP-N-acetyl-alpha-D-glucosamine(2-) → proton + N-acetyl-D-mannosamine + UDP | cytoplasm | 3.2.1.183 | 100689450 | -
N-acetylglucosamine-6-phosphate deacetylase | H2O + N-acetyl-D-glucosamine 6-phosphate(2-) → D-Glucosamine 6-phosphate + acetate | cytoplasm | 3.5.1.25 | 100771907 | -
N-acetylglucosamine-6-phosphate synthase | Acetyl-CoA + D-Glucosamine 6-phosphate → proton + Coenzyme A + N-acetyl-D-glucosamine 6-phosphate(2-) | cytoplasm | 2.3.1.4 | 100761974 | -
glucosamine-6-phosphate deaminase | H2O + D-Glucosamine 6-phosphate → Ammonium + D-Fructose 6-phosphate | cytoplasm | 3.5.99.6 | (100761133) or (100689210) | -
glutamine-fructose-6-phosphate transaminase | L-glutamine + D-Fructose 6-phosphate → L-glutamate(1-) + D-Glucosamine 6-phosphate | cytoplasm | 2.6.1.16 | 100767191 | -
chitinase, extracellular | 2 H2O + chitin → 3 N-acetyl-D-glucosamine | extracellular | 3.2.1.14 | 100760661 | -
CMP sialic acid synthase, nuclear | N-acetylneuraminate + CTP → CMP-N-acetyl-beta-neuraminate(2-) + Diphosphate(3-) | nucleus | 2.7.7.43 | 100773134 | -
GDP-D-mannose dehydratase | GDP-alpha-D-mannose(2-) → H2O + GDP-4-dehydro-6-deoxy-alpha-D-mannose(2-) | cytoplasm | 4.2.1.47 | 100689436 | -
GDP-L-fucose synthase | proton + NADPH(-4) + GDP-4-dehydro-6-deoxy-alpha-D-mannose(2-) → NADP(-3) + GDP-L-fucose(2-) | cytoplasm | 1.1.1.271 | 100689348 | -
hexokinase (D-glucosamine:ATP) | ATP(4-) + D-Glucosamine → proton + ADP(3-) + D-Glucosamine 6-phosphate | cytoplasm | 2.7.1.1 | (100763110) or (100765413) or (100772205) or (100765901) or (100765703) | -
beta-N-acetylhexosaminidase | H2O + Chitobiose → 2 N-acetyl-D-glucosamine | lysosome | 3.2.1.52 | (100750552) and (100756663) or (100750552) and (100766960) or (100750552) and (100756951) | -
UDP-N-acetyl-D-glucosamine 2-epimerase (ER) | H2O + UDP-N-acetyl-alpha-D-glucosamine(2-) → proton + UDP + N-acetyl-D-mannosamine | endoplasmic_reticulum | 5.1.3.14 | 100689450 | -
Hexokinase (Glucosamine:dATP) | ITP(3-) + D-Glucosamine → proton + IDP(3-) + D-Glucosamine 6-phosphate | cytoplasm | 2.7.1.1 | - | -
Hexokinase (Glucosamine:dATP) | dATP + D-Glucosamine → proton + D-Glucosamine 6-phosphate + dADP | cytoplasm | 2.7.1.1 | - | -
chitinase | H2O + 2 chitin → 3 Chitobiose | extracellular | 3.2.1.14 | 100750633 or 100750757 | -

Genes: 100752083, 100753186, 100761974, 100758117, 100762575, 100767837, 100764540, 100766218, 100771907, 100689450, 100689391, 100750757, 100760661, 100773134, 100769105, 100761133, 100689210, 100767191, 100689348, 100689436, 100763110, 100765413, 100772205, 100765901, 100765703, 100750552, 100756663, 100766960, 100756951, 100750633, 100759306, 100768154, 100771350

Subsystem: AMINOSUGAR METABOLISM